Pathway: Metabolic pathways - Halomonas qaidamensis (part 5 of 8)
KEGG pathway hqd01100
Organism: Halomonas qaidamensis (Prokaryotes > Bacteria > other Gammaproteobacteria > Halomonas)
Projected from a reference pathway through KEGG orthologs, so not all of it need apply to this organism.

## Phenylacetate degradation, phenylaxetate => acetyl-CoA/succinyl-CoA (module M00878, partly present)
7) 5-Carboxy-2-pentenoyl-CoA <=> (3S)-3-Hydroxyadipyl-CoA. 5-Carboxy-2-pentenoyl-CoA + H2O <=> (3S)-3-Hydroxyadipyl-CoA (R06942, EC 4.2.1.17). Catalysed by enoyl-CoA hydratase: K1Y77_14835; 3-hydroxyacyl-CoA dehydrogenase / enoyl-CoA hydratase / 3-hydroxybutyryl-CoA epimerase / enoyl-CoA isomerase: fadB.
8) (3S)-3-Hydroxyadipyl-CoA <=> 3-Oxoadipyl-CoA. (3S)-3-Hydroxyadipyl-CoA + NAD+ <=> 3-Oxoadipyl-CoA + NADH + H+ (R06941, EC 1.1.1.157, 1.1.1.35). Catalysed by 3-hydroxybutyryl-CoA dehydrogenase: K1Y77_04545, paaC (K1Y77_14845); 3-hydroxyacyl-CoA dehydrogenase / enoyl-CoA hydratase / 3-hydroxybutyryl-CoA epimerase / enoyl-CoA isomerase: fadB.
9) 3-Oxoadipyl-CoA <=> Succinyl-CoA. Succinyl-CoA + Acetyl-CoA <=> CoA + 3-Oxoadipyl-CoA (R00829, EC 2.3.1.16). Catalysed by acetyl-CoA acyltransferase: K1Y77_01300, fadA.

## C5 isoprenoid biosynthesis, non-mevalonate pathway (module M00096, partly present)
1) D-Glyceraldehyde 3-phosphate + Pyruvate <=> 1-Deoxy-D-xylulose 5-phosphate. Pyruvate + D-Glyceraldehyde 3-phosphate <=> 1-Deoxy-D-xylulose 5-phosphate + CO2 (R05636, EC 2.2.1.7). Catalysed by 1-deoxy-D-xylulose-5-phosphate synthase: dxs (K1Y77_15360).
2) 1-Deoxy-D-xylulose 5-phosphate <=> 2-C-Methyl-D-erythritol 4-phosphate. 2-C-Methyl-D-erythritol 4-phosphate + NADP+ <=> 1-Deoxy-D-xylulose 5-phosphate + NADPH + H+ (R05688, EC 1.1.1.267). Catalysed by 1-deoxy-D-xylulose-5-phosphate reductoisomerase: ispC (K1Y77_13955).
3) 2-C-Methyl-D-erythritol 4-phosphate <=> 4-(Cytidine 5'-diphospho)-2-C-methyl-D-erythritol. 2-C-Methyl-D-erythritol 4-phosphate + CTP <=> 4-(Cytidine 5'-diphospho)-2-C-methyl-D-erythritol + Diphosphate (R05633, EC 2.7.7.60). Catalysed by 2-C-methyl-D-erythritol 4-phosphate cytidylyltransferase: ispD (K1Y77_12995).
4) 4-(Cytidine 5'-diphospho)-2-C-methyl-D-erythritol <=> 2-Phospho-4-(cytidine 5'-diphospho)-2-C-methyl-D-erythritol. 4-(Cytidine 5'-diphospho)-2-C-methyl-D-erythritol + ATP <=> 2-Phospho-4-(cytidine 5'-diphospho)-2-C-methyl-D-erythritol + ADP (R05634, EC 2.7.1.148). Catalysed by 4-diphosphocytidyl-2-C-methyl-D-erythritol kinase: ispE (K1Y77_05485).
5) 2-Phospho-4-(cytidine 5'-diphospho)-2-C-methyl-D-erythritol <=> 2-C-Methyl-D-erythritol 2,4-cyclodiphosphate. 2-Phospho-4-(cytidine 5'-diphospho)-2-C-methyl-D-erythritol <=> 2-C-Methyl-D-erythritol 2,4-cyclodiphosphate + CMP (R05637, EC 4.6.1.12). Catalysed by 2-C-methyl-D-erythritol 2,4-cyclodiphosphate synthase: ispF (K1Y77_12990).
6) 2-C-Methyl-D-erythritol 2,4-cyclodiphosphate <=> 1-Hydroxy-2-methyl-2-butenyl 4-diphosphate. 2-C-Methyl-D-erythritol 2,4-cyclodiphosphate + 2 Reduced ferredoxin <=> 1-Hydroxy-2-methyl-2-butenyl 4-diphosphate + H2O + 2 Oxidized ferredoxin (R08689, EC 1.17.7.1). Catalysed by (E)-4-hydroxy-3-methylbut-2-enyl-diphosphate synthase: ispG (K1Y77_03160). Alternatively: 1-Hydroxy-2-methyl-2-butenyl 4-diphosphate + H2O + Oxidized flavodoxin <=> 2-C-Methyl-D-erythritol 2,4-cyclodiphosphate + Reduced flavodoxin (R10859, EC 1.17.7.3). Catalysed by (E)-4-hydroxy-3-methylbut-2-enyl-diphosphate synthase: ispG.
7) 1-Hydroxy-2-methyl-2-butenyl 4-diphosphate <=> Isopentenyl diphosphate. 1-Hydroxy-2-methyl-2-butenyl 4-diphosphate + 2 Reduced ferredoxin + 2 H+ <=> Isopentenyl diphosphate + 2 Oxidized ferredoxin + H2O (R05884, EC 1.17.7.4). Catalysed by 4-hydroxy-3-methylbut-2-en-1-yl diphosphate reductase: ispH (K1Y77_15550).
8) Isopentenyl diphosphate <=> Dimethylallyl diphosphate. Reaction R01123. No gene is listed for this step.

## Lysine degradation, bacteria, L-lysine => glutarate => succinate/acetyl-CoA (module M00957, partly present)
1) L-Lysine <=> 5-Aminopentanamide. Reaction R00449. No gene is listed for this step.
2) 5-Aminopentanamide <=> 5-Aminopentanoate. Reaction R02273. No gene is listed for this step.
3) 5-Aminopentanoate <=> 5-Oxopentanoate. 5-Aminopentanoate + 2-Oxoglutarate <=> 5-Oxopentanoate + L-Glutamate (R02274, EC 2.6.1.48). Catalysed by 4-aminobutyrate aminotransferase / (S)-3-amino-2-methylpropionate transaminase / 5-aminovalerate transaminase: gabT (K1Y77_03405), gabT (K1Y77_14045).
4) 5-Oxopentanoate <=> Glutarate. 5-Oxopentanoate + NAD+ + H2O <=> Glutarate + NADH + H+ (R02401, EC 1.2.1.20). Catalysed by succinate-semialdehyde dehydrogenase / glutarate-semialdehyde dehydrogenase: K1Y77_09150, K1Y77_12555, K1Y77_14050.
5) Glutarate + 2-Oxoglutarate <=> (S)-2-Hydroxyglutarate + Succinate. Reaction R12216. No gene is listed for this step.
6) (S)-2-Hydroxyglutarate <=> 2-Oxoglutarate. (S)-2-Hydroxyglutarate + Quinone <=> 2-Oxoglutarate + Hydroquinone (R12217, EC 1.1.5.13). Catalysed by (S)-2-hydroxyglutarate dehydrogenase: lhgO (K1Y77_03430).
7) From the product of step 4: Glutarate <=> Glutaryl-CoA. Glutarate + Succinyl-CoA <=> Glutaryl-CoA + Succinate (R13035, EC 2.8.3.-). Catalysed by glutaryl-CoA transferase: K1Y77_03415.
8) Glutaryl-CoA <=> Crotonoyl-CoA. Glutaryl-CoA + Electron-transferring flavoprotein <=> Crotonoyl-CoA + Reduced electron-transferring flavoprotein + CO2 (R02488, EC 1.3.8.6). Catalysed by glutaryl-CoA dehydrogenase: K1Y77_03420.
9) Crotonoyl-CoA <=> (S)-3-Hydroxybutanoyl-CoA. Reaction R03026 (K1Y77_14835, K1Y77_04550, fadB), as in step 26 of module M00087.
10) (S)-3-Hydroxybutanoyl-CoA <=> Acetoacetyl-CoA. Reaction R01975 (fadB), as in step 27 of module M00087.
11) Acetoacetyl-CoA <=> Acetyl-CoA. Reaction R00238 (K1Y77_01520, K1Y77_06040, bktB, K1Y77_01300, fadA), as in step 28 of module M00087.

## PreQ1 biosynthesis, GTP => 7-Aminomethyl-7-deazaguanine (module M00988, partly present)
1) GTP <=> Formamidopyrimidine nucleoside triphosphate. Reaction R00428 (folE, folE2), as in step 1 of module M00126.
2) Formamidopyrimidine nucleoside triphosphate <=> 2,5-Diaminopyrimidine nucleoside triphosphate. Reaction R05046 (folE, folE2), as in step 2 of module M00126.
3) 2,5-Diaminopyrimidine nucleoside triphosphate <=> 2,5-Diamino-6-(5'-triphosphoryl-3',4'-trihydroxy-2'-oxopentyl)-amino-4-oxopyrimidine. Reaction R05048 (folE, folE2), as in step 3 of module M00126.
4) 2,5-Diamino-6-(5'-triphosphoryl-3',4'-trihydroxy-2'-oxopentyl)-amino-4-oxopyrimidine <=> 7,8-Dihydroneopterin 3'-triphosphate. Reaction R04639 (folE, folE2), as in step 4 of module M00126.
5) 7,8-Dihydroneopterin 3'-triphosphate <=> 6-Carboxy-5,6,7,8-tetrahydropterin. Reaction R09959. No gene is listed for this step.
6) 6-Carboxy-5,6,7,8-tetrahydropterin <=> 7-Carboxy-7-carbaguanine. 6-Carboxy-5,6,7,8-tetrahydropterin <=> 7-Carboxy-7-carbaguanine + Ammonia (R10002, EC 4.3.99.3). Catalysed by 7-carboxy-7-deazaguanine synthase: queE (K1Y77_07530).
7) 7-Carboxy-7-carbaguanine <=> 7-Cyano-7-carbaguanine. 2 ATP + Ammonia + 7-Carboxy-7-carbaguanine <=> 2 AMP + 2 Diphosphate + 7-Cyano-7-carbaguanine (R09978, EC 6.3.4.20). Catalysed by 7-cyano-7-deazaguanine synthase: queC (K1Y77_07535).
8) 7-Cyano-7-carbaguanine <=> 7-Aminomethyl-7-carbaguanine. 7-Aminomethyl-7-carbaguanine + 2 NADP+ <=> 7-Cyano-7-carbaguanine + 2 NADPH + 2 H+ (R07605, EC 1.7.1.13). Catalysed by 7-cyano-7-deazaguanine reductase: queF (K1Y77_05200).

## Formaldehyde assimilation, serine pathway (module M00346, partly present)
1) Glycine <=> L-Serine. 5,10-Methylenetetrahydrofolate + Glycine + H2O <=> Tetrahydrofolate + L-Serine (R00945, EC 2.1.2.1). Catalysed by glycine hydroxymethyltransferase: K1Y77_11590.
2) L-Serine <=> Hydroxypyruvate. Reaction R00588. No gene is listed for this step.
3) Hydroxypyruvate <=> D-Glycerate. D-Glycerate + NAD+ <=> Hydroxypyruvate + NADH + H+ (R01388, EC 1.1.1.29). Catalysed by glycerate dehydrogenase: K1Y77_08580.
4) D-Glycerate <=> 2-Phospho-D-glycerate. D-Glycerate + ATP <=> 2-Phospho-D-glycerate + ADP (R08572, EC 2.7.1.165). Catalysed by glycerate 2-kinase: K1Y77_02620; glycerate 2-kinase: K1Y77_06430.
5) 2-Phospho-D-glycerate <=> Phosphoenolpyruvate. Reaction R00658 (eno), as in step 9 of module M00001.
6) Phosphoenolpyruvate <=> Oxaloacetate. Reaction R00345 (ppc), as in step 3 of module M00173.
7) Oxaloacetate <=> (S)-Malate. Reaction R00342 (K1Y77_11375), as in step 10 of module M00009.
8) (S)-Malate <=> L-Malyl-CoA. Reaction R01256. No gene is listed for this step.
9) L-Malyl-CoA <=> Glyoxylate. Reaction R00473. No gene is listed for this step.
10) Glyoxylate <=> Glycine. Reaction R00588. No gene is listed for this step.

## De novo pyrimidine biosynthesis, glutamine (+ PRPP) => UMP (module M00051, partly present)
1) L-Glutamine <=> Carbamoyl phosphate. 2 ATP + L-Glutamine + HCO3- + H2O <=> 2 ADP + Orthophosphate + L-Glutamate + Carbamoyl phosphate (R00575, EC 6.3.5.5). Catalysed by carbamoyl-phosphate synthase large subunit: carB (K1Y77_01425); carbamoyl-phosphate synthase small subunit: carA (K1Y77_01420).
2) Carbamoyl phosphate <=> N-Carbamoyl-L-aspartate. Carbamoyl phosphate + L-Aspartate <=> Orthophosphate + N-Carbamoyl-L-aspartate (R01397, EC 2.1.3.2). Catalysed by aspartate carbamoyltransferase catalytic subunit: pyrB (K1Y77_00185).
3) N-Carbamoyl-L-aspartate <=> (S)-Dihydroorotate. (S)-Dihydroorotate + H2O <=> N-Carbamoyl-L-aspartate (R01993, EC 3.5.2.3). Catalysed by dihydroorotase: pyrC (K1Y77_08690).
4) (S)-Dihydroorotate <=> Orotate. (S)-Dihydroorotate + Quinone <=> Orotate + Hydroquinone (R01868, EC 1.3.5.2). Catalysed by dihydroorotate dehydrogenase: K1Y77_05090.
5) Orotate + 5-Phospho-alpha-D-ribose 1-diphosphate <=> Orotidine 5'-phosphate. Orotidine 5'-phosphate + Diphosphate <=> Orotate + 5-Phospho-alpha-D-ribose 1-diphosphate (R01870, EC 2.4.2.10). Catalysed by orotate phosphoribosyltransferase: pyrE (K1Y77_16760).
6) Orotidine 5'-phosphate <=> UMP. Orotidine 5'-phosphate <=> UMP + CO2 (R00965, EC 4.1.1.23). Catalysed by orotidine-5'-phosphate decarboxylase: pyrF (K1Y77_05785).

## Thiamine biosynthesis, prokaryotes, AIR (+ DXP/glycine) => TMP/TPP (module M00895, partly present)
1) Sulfur-carrier protein <=> Adenylyl-[sulfur-carrier protein]. Reaction R07459. No gene is listed for this step.
2) Adenylyl-[sulfur-carrier protein] <=> Thiocarboxy-[sulfur-carrier protein]. Reaction R07461. No gene is listed for this step.
3) New starting compound: Glycine <=> Iminoglycine. Glycine + Oxygen <=> Iminoglycine + Hydrogen peroxide (R07463, EC 1.4.3.19). Catalysed by glycine oxidase: thiO (K1Y77_02355).
4) 1-Deoxy-D-xylulose 5-phosphate + Iminoglycine + Thiocarboxy-[sulfur-carrier protein] <=> 2-[(2R,5Z)-2-Carboxy-4-methylthiazol-5(2H)-ylidene]ethyl phosphate. 1-Deoxy-D-xylulose 5-phosphate + Iminoglycine + Thiocarboxy-[sulfur-carrier protein] <=> 2-[(2R,5Z)-2-Carboxy-4-methylthiazol-5(2H)-ylidene]ethyl phosphate + Sulfur-carrier protein + 2 H2O (R10247, EC 2.8.1.10). Catalysed by thiazole synthase: K1Y77_16360.
5) 2-[(2R,5Z)-2-Carboxy-4-methylthiazol-5(2H)-ylidene]ethyl phosphate <=> 2-(2-Carboxy-4-methylthiazol-5-yl)ethyl phosphate. Reaction R09977. No gene is listed for this step.
6) New starting compound: Aminoimidazole ribotide <=> 4-Amino-2-methyl-5-(phosphooxymethyl)pyrimidine. Aminoimidazole ribotide + S-Adenosyl-L-methionine <=> 4-Amino-2-methyl-5-(phosphooxymethyl)pyrimidine + 5'-Deoxyadenosine + L-Methionine + Formate + CO (R03472, EC 4.1.99.17). Catalysed by phosphomethylpyrimidine synthase: thiC (K1Y77_04395).
7) 4-Amino-2-methyl-5-(phosphooxymethyl)pyrimidine <=> 4-Amino-5-hydroxymethyl-2-methylpyrimidine diphosphate. Reaction R04509 (thiD, K1Y77_16935), as in step 3 of module M00899.
8) 4-Amino-5-hydroxymethyl-2-methylpyrimidine diphosphate + 2-(2-Carboxy-4-methylthiazol-5-yl)ethyl phosphate <=> Thiamin monophosphate. 4-Amino-5-hydroxymethyl-2-methylpyrimidine diphosphate + 2-(2-Carboxy-4-methylthiazol-5-yl)ethyl phosphate <=> Thiamin monophosphate + Diphosphate + CO2 (R10712, EC 2.5.1.3). Catalysed by thiamine-phosphate pyrophosphorylase: thiE.
9) Thiamin monophosphate <=> Thiamin diphosphate. ATP + Thiamin monophosphate <=> ADP + Thiamin diphosphate (R00617, EC 2.7.4.16). Catalysed by thiamine-monophosphate kinase: thiL (K1Y77_11470).

## Tyrosine degradation, tyrosine => homogentisate (module M00044, partly present)
1) L-Tyrosine <=> 3-(4-Hydroxyphenyl)pyruvate. L-Tyrosine + 2-Oxoglutarate <=> 3-(4-Hydroxyphenyl)pyruvate + L-Glutamate (R00734, EC 2.6.1.1, 2.6.1.9). Catalysed by aspartate aminotransferase: K1Y77_07290; histidinol-phosphate aminotransferase: hisC, K1Y77_03280.
2) 3-(4-Hydroxyphenyl)pyruvate <=> Homogentisate. 3-(4-Hydroxyphenyl)pyruvate + Oxygen <=> Homogentisate + CO2 (R02521, EC 1.13.11.27). Catalysed by 4-hydroxyphenylpyruvate dioxygenase: hppD (K1Y77_15000).
3) Homogentisate <=> 4-Maleylacetoacetate. Homogentisate + Oxygen <=> 4-Maleylacetoacetate (R02519, EC 1.13.11.5). Catalysed by homogentisate 1,2-dioxygenase: hmgA (K1Y77_14930).
4) 4-Maleylacetoacetate <=> 4-Fumarylacetoacetate (R03181, EC 5.2.1.2). Catalysed by maleylacetoacetate isomerase: maiA (K1Y77_14940).
5) 4-Fumarylacetoacetate <=> Acetoacetate + Fumarate. Acetoacetate + Fumarate <=> 4-Fumarylacetoacetate + H2O (R01364, EC 3.7.1.2). Catalysed by fumarylacetoacetate (FAA) hydrolase: K1Y77_14935.

## Purine degradation, xanthine => urea (module M00546, partly present)
1) Xanthine <=> Urate. Reaction R02103 (xdhA, xdhB), as in step 7 of module M00958.
2) Urate <=> 5-Hydroxyisourate. Reaction R02106 or R09514. No gene is listed for this step.
3) 5-Hydroxyisourate <=> 5-Hydroxy-2-oxo-4-ureido-2,5-dihydro-1H-imidazole-5-carboxylate. 5-Hydroxyisourate + H2O <=> 5-Hydroxy-2-oxo-4-ureido-2,5-dihydro-1H-imidazole-5-carboxylate (R06601, EC 3.5.2.17). Catalysed by 5-hydroxyisourate hydrolase: uraH (K1Y77_06400), uraH (K1Y77_13400), uraH (K1Y77_14635).
4) 5-Hydroxy-2-oxo-4-ureido-2,5-dihydro-1H-imidazole-5-carboxylate <=> (S)-Allantoin. 5-Hydroxy-2-oxo-4-ureido-2,5-dihydro-1H-imidazole-5-carboxylate <=> (S)-Allantoin + CO2 (R06604, EC 4.1.1.97). Catalysed by 2-oxo-4-hydroxy-4-carboxy-5-ureidoimidazoline decarboxylase: uraD (K1Y77_06450), uraD (K1Y77_13405).
5) (S)-Allantoin <=> Allantoate. (S)-Allantoin + H2O <=> Allantoate (R02425, EC 3.5.2.5). Catalysed by allantoinase: puuE (K1Y77_13375).
6) Allantoate <=> Urea. Reaction R02422. No gene is listed for this step.

## Arginine succinyltransferase pathway, arginine => glutamate (module M00879, partly present)
1) L-Arginine <=> N2-Succinyl-L-arginine. Succinyl-CoA + L-Arginine <=> CoA + N2-Succinyl-L-arginine (R00832, EC 2.3.1.109). Catalysed by arginine N-succinyltransferase: astA (K1Y77_12370), K1Y77_12375.
2) N2-Succinyl-L-arginine <=> N2-Succinyl-L-ornithine. N2-Succinyl-L-arginine + 2 H2O <=> N2-Succinyl-L-ornithine + CO2 + 2 Ammonia (R04189, EC 3.5.3.23). Catalysed by succinylarginine dihydrolase: astB (K1Y77_12360).
3) N2-Succinyl-L-ornithine <=> N-Succinyl-L-glutamate 5-semialdehyde. Reaction R04217. No gene is listed for this step.
4) N-Succinyl-L-glutamate 5-semialdehyde <=> N-Succinyl-L-glutamate. N-Succinyl-L-glutamate 5-semialdehyde + NAD+ + H2O <=> N-Succinyl-L-glutamate + NADH + H+ (R05049, EC 1.2.1.71). Catalysed by succinylglutamic semialdehyde dehydrogenase: astD (K1Y77_12365).
5) N-Succinyl-L-glutamate <=> L-Glutamate. N-Succinyl-L-glutamate + H2O <=> L-Glutamate + Succinate (R00411, EC 3.5.1.96). Catalysed by succinylglutamate desuccinylase: K1Y77_11955.

## GABA (gamma-Aminobutyrate) shunt (module M00027, partly present)
1) L-Glutamate <=> 4-Aminobutanoate. Reaction R00261. No gene is listed for this step.
2) 4-Aminobutanoate <=> Succinate semialdehyde. 4-Aminobutanoate + 2-Oxoglutarate <=> Succinate semialdehyde + L-Glutamate (R01648, EC 2.6.1.19). Catalysed by 4-aminobutyrate aminotransferase / (S)-3-amino-2-methylpropionate transaminase / 5-aminovalerate transaminase: gabT.
3) Succinate semialdehyde <=> Succinate. Succinate semialdehyde + NAD+ + H2O <=> Succinate + NADH + H+ (R00713, EC 1.2.1.16). Catalysed by succinate-semialdehyde dehydrogenase / glutarate-semialdehyde dehydrogenase: K1Y77_09150, K1Y77_12555, K1Y77_14050. Alternatively: Succinate semialdehyde + NADP+ + H2O <=> Succinate + NADPH + H+ (R00714, EC 1.2.1.16, 1.2.1.79). Catalysed by succinate-semialdehyde dehydrogenase / glutarate-semialdehyde dehydrogenase: K1Y77_09150, K1Y77_12555, K1Y77_14050.

## C10-C20 isoprenoid biosynthesis, bacteria (module M00364, partly present)
1) Dimethylallyl diphosphate + Isopentenyl diphosphate <=> Geranyl diphosphate. Dimethylallyl diphosphate + Isopentenyl diphosphate <=> Diphosphate + Geranyl diphosphate (R01658, EC 2.5.1.1). Catalysed by geranylgeranyl diphosphate synthase, type II: ispA (K1Y77_15355).
2) Geranyl diphosphate + Isopentenyl diphosphate <=> trans,trans-Farnesyl diphosphate. Geranyl diphosphate + Isopentenyl diphosphate <=> Diphosphate + trans,trans-Farnesyl diphosphate (R02003, EC 2.5.1.10). Catalysed by geranylgeranyl diphosphate synthase, type II: ispA.
3) trans,trans-Farnesyl diphosphate + Isopentenyl diphosphate <=> Geranylgeranyl diphosphate. trans,trans-Farnesyl diphosphate + Isopentenyl diphosphate <=> Diphosphate + Geranylgeranyl diphosphate (R02061, EC 2.5.1.29). Catalysed by geranylgeranyl diphosphate synthase, type II: ispA.

## C1-unit interconversion, prokaryotes (module M00140, partly present)
1) Tetrahydrofolate <=> 5,10-Methylenetetrahydrofolate. Reaction R00945 (K1Y77_11590), as in step 1 of module M00346.
2) 5,10-Methylenetetrahydrofolate <=> 5,10-Methenyltetrahydrofolate. 5,10-Methylenetetrahydrofolate + NADP+ <=> 5,10-Methenyltetrahydrofolate + NADPH (R01220, EC 1.5.1.5). Catalysed by methylenetetrahydrofolate dehydrogenase (NADP+) / methenyltetrahydrofolate cyclohydrolase: folD (K1Y77_08680).
3) 5,10-Methenyltetrahydrofolate <=> 10-Formyltetrahydrofolate. 5,10-Methenyltetrahydrofolate + H2O <=> 10-Formyltetrahydrofolate + H+ (R01655, EC 3.5.4.9). Catalysed by methylenetetrahydrofolate dehydrogenase (NADP+) / methenyltetrahydrofolate cyclohydrolase: folD.
4) 10-Formyltetrahydrofolate <=> Tetrahydrofolate. Reaction R00943. No gene is listed for this step.

## C4-dicarboxylic acid cycle, phosphoenolpyruvate carboxykinase type (module M00170, partly present)
1) Phosphoenolpyruvate <=> Oxaloacetate. Reaction R00345 (ppc), as in step 3 of module M00173.
2) Oxaloacetate <=> L-Aspartate. L-Aspartate + 2-Oxoglutarate <=> Oxaloacetate + L-Glutamate (R00355, EC 2.6.1.1). Catalysed by aspartate aminotransferase: K1Y77_07290.
3) L-Aspartate <=> Oxaloacetate. Reaction R00355 (K1Y77_07290), as in step 2 of module M00170.
4) Oxaloacetate <=> Phosphoenolpyruvate. ATP + Oxaloacetate <=> ADP + Phosphoenolpyruvate + CO2 (R00341, EC 4.1.1.49). Catalysed by phosphoenolpyruvate carboxykinase (ATP): K1Y77_11415.

## Isoleucine biosynthesis, pyruvate => 2-oxobutanoate (module M00535, partly present)
1) Pyruvate <=> (R)-2-Methylmalate. Reaction R07399. No gene is listed for this step.
2) (R)-2-Methylmalate <=> 2-Methylmaleate. (R)-2-Methylmalate <=> 2-Methylmaleate + H2O (R03896, EC 4.2.1.35). Catalysed by 3-isopropylmalate/(R)-2-methylmalate dehydratase large subunit: leuC; 3-isopropylmalate/(R)-2-methylmalate dehydratase small subunit: leuD.
3) 2-Methylmaleate <=> D-erythro-3-Methylmalate. 2-Methylmaleate + H2O <=> D-erythro-3-Methylmalate (R03898, EC 4.2.1.35). Catalysed by 3-isopropylmalate/(R)-2-methylmalate dehydratase large subunit: leuC; 3-isopropylmalate/(R)-2-methylmalate dehydratase small subunit: leuD.
4) D-erythro-3-Methylmalate <=> 2-Oxobutanoate. 2-Oxobutanoate + CO2 + NADH + H+ <=> D-erythro-3-Methylmalate + NAD+ (R00994, EC 1.1.1.85). Catalysed by 3-isopropylmalate dehydrogenase: leuB.

## Catechol ortho-cleavage, catechol => 3-oxoadipate (module M00568, partly present)
1) Catechol <=> cis,cis-Muconate. Catechol + Oxygen <=> cis,cis-Muconate (R00817, EC 1.13.11.1). Catalysed by catechol 1,2-dioxygenase: catA (K1Y77_14495).
2) cis,cis-Muconate <=> (S)-5-Oxo-2,5-dihydrofuran-2-acetate (R06989, EC 5.5.1.1). Catalysed by muconate cycloisomerase: K1Y77_14505.
3) (S)-5-Oxo-2,5-dihydrofuran-2-acetate <=> 2-Oxo-2,3-dihydrofuran-5-acetate (R06990, EC 5.3.3.4). Catalysed by muconolactone D-isomerase: catC (K1Y77_14500).
4) 2-Oxo-2,3-dihydrofuran-5-acetate <=> 3-Oxoadipate. Reaction R02991. No gene is listed for this step.

## Cysteine biosynthesis, methionine => cysteine (module M00609, partly present)
1) L-Methionine <=> S-Adenosyl-L-methionine. Reaction R00177 (metK), as in step 1 of module M00034.
2) S-Adenosyl-L-methionine <=> S-Adenosyl-L-homocysteine. Reaction R10404. No gene is listed for this step.
3) S-Adenosyl-L-homocysteine <=> S-Ribosyl-L-homocysteine. S-Adenosyl-L-homocysteine + H2O <=> S-Ribosyl-L-homocysteine + Adenine (R00194, EC 3.2.2.9). Catalysed by adenosylhomocysteine nucleosidase: mtnN.
4) S-Ribosyl-L-homocysteine <=> L-Homocysteine. S-Ribosyl-L-homocysteine <=> (S)-4,5-Dihydroxypentane-2,3-dione + L-Homocysteine (R01291, EC 4.4.1.21). Catalysed by S-ribosylhomocysteine lyase: K1Y77_13135.
5) L-Homocysteine <=> L-Cystathionine. Reaction R10305. No gene is listed for this step.
6) L-Cystathionine <=> L-Cysteine. Reaction R01001. No gene is listed for this step.

## Dimethylsulfoniopropionate (DMSP) degradation, cleavage pathway, DMSP => acetyl-CoA (module M00991, partly present)
1) S,S-Dimethyl-beta-propiothetin <=> Dimethyl sulfide + 3-Hydroxypropanoate. Reaction R13452. No gene is listed for this step.
2) 3-Hydroxypropanoate <=> 3-Oxopropanoate (R13457). Catalysed by 3-hydroxypropionate dehydrogenase: K1Y77_12535.
3) 3-Oxopropanoate <=> Acetyl-CoA. 3-Oxopropanoate + CoA + NAD+ <=> Acetyl-CoA + CO2 + NADH + H+ (R00705, EC 1.2.1.18, 1.2.1.27). Catalysed by malonate-semialdehyde dehydrogenase (acetylating) / methylmalonate-semialdehyde dehydrogenase: K1Y77_12265, K1Y77_12540. Alternatively: 3-Oxopropanoate + CoA + NADP+ <=> Acetyl-CoA + CO2 + NADPH + H+ (R00706, EC 1.2.1.18). Catalysed by malonate-semialdehyde dehydrogenase (acetylating) / methylmalonate-semialdehyde dehydrogenase: K1Y77_12265, K1Y77_12540.

## Tyrosine biosynthesis, chorismate => arogenate => tyrosine (module M00040, partly present)
1) Chorismate <=> Prephenate (R01715, EC 5.4.99.5). Catalysed by chorismate mutase / prephenate dehydratase: pheA (K1Y77_08970).
2) Prephenate <=> L-Arogenate. Reaction R01731. No gene is listed for this step.
3) L-Arogenate <=> L-Tyrosine. L-Arogenate + NAD+ <=> L-Tyrosine + CO2 + NADH + H+ (R00732, EC 1.3.1.43). Catalysed by cyclohexadieny/prephenate dehydrogenase / 3-phosphoshikimate 1-carboxyvinyltransferase: K1Y77_08965.

## GDP-DDmanHep biosynthesis, sedoheptulose-7P => GDP-DDmanHep (module M01028, partly present)
1) Sedoheptulose 7-phosphate <=> D-glycero-alpha-D-manno-Heptose 7-phosphate (R09769, EC 5.3.1.28). Catalysed by D-sedoheptulose 7-phosphate isomerase: K1Y77_10100.
2) D-glycero-alpha-D-manno-Heptose 7-phosphate <=> D-glycero-alpha-D-manno-Heptose 1,7-bisphosphate. Reaction R09770. No gene is listed for this step.
3) D-glycero-alpha-D-manno-Heptose 1,7-bisphosphate <=> D-glycero-alpha-D-manno-Heptose 1-phosphate. D-glycero-alpha-D-manno-Heptose 1,7-bisphosphate + H2O <=> D-glycero-alpha-D-manno-Heptose 1-phosphate + Orthophosphate (R09771, EC 3.1.3.83). Catalysed by D-glycero-D-manno-heptose 1,7-bisphosphate phosphatase: gmhB.
4) D-glycero-alpha-D-manno-Heptose 1-phosphate <=> GDP-D-glycero-alpha-D-manno-heptose. Reaction R09772. No gene is listed for this step.

## Dimethylsulfoniopropionate (DMSP) degradation, demethylation pathway, DMSP => methanethiol (module M00990, partly present)
1) S,S-Dimethyl-beta-propiothetin <=> 3-(Methylthio)propanoate. Reaction R10333. No gene is listed for this step.
2) 3-(Methylthio)propanoate <=> 3-(Methylthio)propanoyl-CoA. ATP + 3-(Methylthio)propanoate + CoA <=> AMP + Diphosphate + 3-(Methylthio)propanoyl-CoA (R10820, EC 6.2.1.44). Catalysed by 3-(methylthio)propionyl---CoA ligase: K1Y77_04540.
3) 3-(Methylthio)propanoyl-CoA <=> 3-(Methylthio)acryloyl-CoA. 3-(Methylthio)propanoyl-CoA + Acceptor <=> 3-(Methylthio)acryloyl-CoA + Reduced acceptor (R11130, EC 1.3.99.41). Catalysed by 3-(methylsulfanyl)propanoyl-CoA dehydrogenase: K1Y77_04535, K1Y77_06060.
4) 3-(Methylthio)acryloyl-CoA <=> Methanethiol + Acetaldehyde. Reaction R10936. No gene is listed for this step.

## GDP-Man biosynthesis, Man => GDP-Man (module M01015, partly present)
1) D-Mannose <=> D-Mannose 6-phosphate. Reaction R01326. No gene is listed for this step.
2) D-Mannose 6-phosphate <=> D-Mannose 1-phosphate (R01818, EC 5.4.2.8). Catalysed by phosphomannomutase / phosphoglucomutase: K1Y77_02280.
3) D-Mannose 1-phosphate <=> GDP-mannose. GTP + D-Mannose 1-phosphate <=> Diphosphate + GDP-mannose (R00885, EC 2.7.7.13). Catalysed by mannose-1-phosphate guanylyltransferase: K1Y77_04500.

## Further reactions
  3-Oxopropanoate <=> 3-Hydroxypropanoate. 3-Hydroxypropanoate + NADP+ <=> 3-Oxopropanoate + NADPH + H+ (R09289, EC 1.1.1.-). Catalysed by 3-hydroxypropanoate dehydrogenase: K1Y77_14585.
  3-Hydroxypropionyl-CoA <=> Propenoyl-CoA. 3-Hydroxypropionyl-CoA <=> Propenoyl-CoA + H2O (R03045, EC 4.2.1.17). Catalysed by enoyl-CoA hydratase: K1Y77_14835; 3-hydroxyacyl-CoA dehydrogenase / enoyl-CoA hydratase / 3-hydroxybutyryl-CoA epimerase / enoyl-CoA isomerase: fadB.
  4-Hydroxy-2-oxopentanoate <=> Pyruvate + Acetaldehyde. Acetaldehyde + Pyruvate <=> 4-Hydroxy-2-oxopentanoate (R00750, EC 4.1.3.39). Catalysed by 4-hydroxy 2-oxovalerate aldolase: K1Y77_11155.
  3-Oxo-OPC8-CoA <=> OPC6-CoA. OPC6-CoA + Acetyl-CoA <=> CoA + 3-Oxo-OPC8-CoA (R07891, EC 2.3.1.16). Catalysed by acetyl-CoA acyltransferase: K1Y77_01300, fadA.
  3-Oxo-OPC6-CoA <=> OPC4-CoA. OPC4-CoA + Acetyl-CoA <=> CoA + 3-Oxo-OPC6-CoA (R07895, EC 2.3.1.16). Catalysed by acetyl-CoA acyltransferase: K1Y77_01300, fadA.
  3-Oxo-OPC4-CoA <=> (+)-7-Isojasmonic acid CoA. (+)-7-Isojasmonic acid CoA + Acetyl-CoA <=> CoA + 3-Oxo-OPC4-CoA (R07899, EC 2.3.1.16). Catalysed by acetyl-CoA acyltransferase: K1Y77_01300, fadA.
  Acetoacetyl-CoA <=> (R)-3-Hydroxybutanoyl-CoA. (R)-3-Hydroxybutanoyl-CoA + NADP+ <=> Acetoacetyl-CoA + NADPH + H+ (R01977, EC 1.1.1.36). Catalysed by acetoacetyl-CoA reductase: phbB (K1Y77_02030).
  2-Oxoglutarate <=> L-Glutamate. L-Glutamate + NADP+ + H2O <=> 2-Oxoglutarate + Ammonia + NADPH + H+ (R00248, EC 1.4.1.13, 1.4.1.4). Catalysed by glutamate dehydrogenase (NADP+): gdhA (K1Y77_11020); glutamate synthase (NADPH) large chain: gltB (K1Y77_03490); glutamate synthase (NADPH) small chain: K1Y77_03495.
  Uroporphyrinogen III <=> Precorrin 2. 2 S-Adenosyl-L-methionine + Uroporphyrinogen III <=> 2 S-Adenosyl-L-homocysteine + Precorrin 2 (R03194, EC 2.1.1.107). Catalysed by uroporphyrin-III C-methyltransferase: cobA (K1Y77_04090), cobA (K1Y77_07305); uroporphyrin-III C-methyltransferase: K1Y77_16535.
  Cobyrinate <=> Cob(II)yrinate a,c diamide. Cobyrinate + 2 L-Glutamine + 2 ATP + 2 H2O <=> Cob(II)yrinate a,c diamide + 2 L-Glutamate + 2 ADP + 2 Orthophosphate (R05815, EC 6.3.5.11). Catalysed by cobyrinic acid a,c-diamide synthase: K1Y77_06720.
  trans-Anhydromevalonate 5-phosphate <=> Isopentenyl phosphate. trans-Anhydromevalonate 5-phosphate <=> Isopentenyl phosphate + CO2 (R12895, EC 4.1.1.126). Catalysed by flavin prenyltransferase: K1Y77_06955.
  L-Lysine <=> D-Lysine (R00460, EC 5.1.1.10). Catalysed by amino-acid racemase: K1Y77_04600; amino-acid racemase: alr (K1Y77_10730).
  D-Lysine <=> 6-Amino-2-oxohexanoate (R13034). Catalysed by D-lysine oxidase: K1Y77_08655.
  2-Oxoadipate <=> (R)-2-Hydroxyglutarate. 2-Oxoadipate + Oxygen <=> (R)-2-Hydroxyglutarate + CO2 (R13011, EC 1.13.11.93). Catalysed by 2-oxoadipate dioxygenase/decarboxylase: K1Y77_16550.
  (R)-2-Hydroxyglutarate <=> 2-Oxoglutarate (R13036, EC 1.1.-.-). Catalysed by (R)-2-hydroxyglutarate dehydrogenase: K1Y77_05705.
  Hydrogenobyrinate <=> Hydrogenobyrinate a,c diamide. Hydrogenobyrinate + 2 L-Glutamine + 2 ATP + 2 H2O <=> Hydrogenobyrinate a,c diamide + 2 Orthophosphate + 2 L-Glutamate + 2 ADP (R05224, EC 6.3.5.9). Catalysed by cobyrinic acid a,c-diamide synthase: K1Y77_06720.
  2-Phosphoglycolate <=> Glycolate. 2-Phosphoglycolate + H2O <=> Glycolate + Orthophosphate (R01334, EC 3.1.3.18). Catalysed by phosphoglycolate phosphatase: K1Y77_05670, K1Y77_09910.
  Glycolate + Oxygen <=> Glyoxylate + Hydrogen peroxide (R00475, EC 1.1.3.15). Catalysed by glycolate dehydrogenase FAD-linked subunit: glcD (K1Y77_13430); glycolate dehydrogenase FAD-binding subunit: glcE (K1Y77_13435); glycolate dehydrogenase iron-sulfur subunit: glcF (K1Y77_13440).
  Demethylmenaquinol <=> Menaquinol. Demethylmenaquinol + S-Adenosyl-L-methionine <=> Menaquinol + S-Adenosyl-L-homocysteine (R09736, EC 2.1.1.163). Catalysed by demethylmenaquinone methyltransferase / 2-methoxy-6-polyprenyl-1,4-benzoquinol methylase: ubiE.
  UDP-glucose <=> UDP-glucuronate. UDP-glucose + H2O + 2 NAD+ <=> UDP-glucuronate + 2 NADH + 2 H+ (R00286, EC 1.1.1.22). Catalysed by UDPglucose 6-dehydrogenase: K1Y77_08500, K1Y77_11100.
  trans-3-Hydroxycinnamate <=> trans-2,3-Dihydroxycinnamate. trans-3-Hydroxycinnamate + Oxygen + NADH + H+ <=> trans-2,3-Dihydroxycinnamate + H2O + NAD+ (R06787, EC 1.14.13.127). Catalysed by 3-(3-hydroxy-phenyl)propionate hydroxylase: K1Y77_14920, K1Y77_14970.
  Coproporphyrin III <=> Fe-coproporphyrin III. Fe-coproporphyrin III + 2 H+ <=> Coproporphyrin III + Fe2+ (R11329, EC 4.99.1.9). Catalysed by protoporphyrin/coproporphyrin ferrochelatase: hemH.
  Pyruvate <=> L-Alanine. L-Alanine + 2-Oxoglutarate <=> Pyruvate + L-Glutamate (R00258, EC 2.6.1.2). Catalysed by alanine-synthesizing transaminase: K1Y77_05125.
  N-Acetyl-L-citrulline <=> L-Citrulline. N-Acetyl-L-citrulline + H2O <=> Acetate + L-Citrulline (R09107, EC 3.5.1.16). Catalysed by acetylornithine deacetylase: argE, K1Y77_01305.
  Anthraniloyl-CoA <=> 2-Methylquinolin-4-ol. Anthraniloyl-CoA + 2 Malonyl-CoA <=> 2-Methylquinolin-4-ol + 3 CO2 + 3 CoA (R12049, EC 2.3.1.-). Catalysed by acyl carrier protein: acpP (K1Y77_09870).
  Indoleglycerol phosphate <=> Indole. Indoleglycerol phosphate <=> Indole + D-Glyceraldehyde 3-phosphate (R02340, EC 4.2.1.20). Catalysed by tryptophan synthase alpha chain: trpA; tryptophan synthase beta chain: trpB.
  Acetate <=> Acetyl-CoA. ATP + Acetate + CoA <=> AMP + Diphosphate + Acetyl-CoA (R00235, EC 6.2.1.1). Catalysed by acetyl-CoA synthetase: K1Y77_06050, acs (K1Y77_13575).
  5,10-Methylenetetrahydrofolate <=> 5-Methyltetrahydrofolate. 5-Methyltetrahydrofolate + NAD+ <=> 5,10-Methylenetetrahydrofolate + NADH + H+ (R07168, EC 1.5.1.54). Catalysed by methylenetetrahydrofolate reductase (NADH): metF (K1Y77_00285).
  Thiamin monophosphate <=> Thiamine. Thiamin monophosphate + H2O <=> Thiamine + Orthophosphate (R02135, EC 3.1.3.100). Catalysed by ribosome biogenesis GTPase / thiamine phosphate phosphatase: rsgA (K1Y77_10445).
  3-Ureidopropionate <=> beta-Alanine. 3-Ureidopropionate + H2O <=> beta-Alanine + CO2 + Ammonia (R00905, EC 3.5.1.6). Catalysed by beta-ureidopropionase / N-carbamoyl-L-amino-acid hydrolase: K1Y77_14740.
  (R)-3-Ureidoisobutyrate <=> (R)-3-Amino-2-methylpropanoate. (R)-3-Ureidoisobutyrate + H2O <=> (R)-3-Amino-2-methylpropanoate + CO2 + Ammonia (R04666, EC 3.5.1.6). Catalysed by beta-ureidopropionase / N-carbamoyl-L-amino-acid hydrolase: K1Y77_14740.
